# Cardiolipin Biosynthesis CL(i-13:0/i-15:0/i-17:0/a-17:0)[rac] (PW537843)

Organism: Mus musculus
Category: Metabolic
Propagated by homology from PW449430

## Description
Cardiolipin (CL) is an important component of the inner mitochondrial membrane where it constitutes about 20% of the total lipid composition. It is essential for the optimal function of numerous enzymes that are involved in mitochondrial energy metabolism (Wikipedia). Cardiolipin biosynthesis occurs mainly in the mitochondria, but there also exists an alternative synthesis route for CDP-diacylglycerol that takes place in the endoplasmic reticulum. This second route may supplement this pathway. All membrane-localized enzymes are coloured dark green in the image. First, dihydroxyacetone phosphate (or glycerone phosphate) from glycolysis is used by the cytosolic enzyme glycerol-3-phosphate dehydrogenase [NAD(+)] to synthesize sn-glycerol 3-phosphate. Second, the mitochondrial outer membrane enzyme glycerol-3-phosphate acyltransferase esterifies an acyl-group to the sn-1 position of sn-glycerol 3-phosphate to form 1-acyl-sn-glycerol 3-phosphate (lysophosphatidic acid or LPA). Third, the enzyme 1-acyl-sn-glycerol-3-phosphate acyltransferase converts LPA into phosphatidic acid (PA or 1,2-diacyl-sn-glycerol 3-phosphate) by esterifying an acyl-group to the sn-2 position of the glycerol backbone. PA is then transferred to the inner mitochondrial membrane to continue cardiolipin synthesis. Fourth, magnesium-dependent phosphatidate cytidylyltransferase catalyzes the conversion of PA into CDP-diacylglycerol. Fifth, CDP-diacylglycerol--glycerol-3-phosphate 3-phosphatidyltransferase synthesizes phosphatidylglycerophosphate (PGP). Sixth, phosphatidylglycerophosphatase and protein-tyrosine phosphatase dephosphorylates PGP to form phosphatidylglycerol (PG). Last, cardiolipin synthase catalyzes the synthesis of cardiolipin by transferring a phosphatidyl group from a second CDP-diacylglycerol to PG. It requires a divalent metal cation cofactor.

## Reactions among these elements
1. Dihydroxyacetone phosphate + NADH => Glycerol 3-phosphate + NAD; enzyme: Glycerol-3-phosphate dehydrogenase [NAD(+)], cytoplasmic (Gpd1)
2. Isotridecanoyl-CoA + Glycerol 3-phosphate => Coenzyme A + LysoPA(i-13:0/0:0); enzyme: Glycerol-3-phosphate acyltransferase
3. LysoPA(i-13:0/0:0) + Isopentadecanoyl-CoA => PA(i-13:0/i-15:0) + Coenzyme A; enzyme: 1-Acyl-sn-glycerol-3-phosphate acyltransferase epsilon
4. Cytidine triphosphate + PA(i-13:0/i-15:0) => Pyrophosphate + CDP-DG(i-13:0/i-15:0); enzyme: Phosphatidate cytidylyltransferase 2
5. CDP-DG(i-13:0/i-15:0) + Glycerol 3-phosphate => PGP(i-13:0/i-15:0) + Cytidine monophosphate; enzyme: CDP-diacylglycerol--glycerol-3-phosphate 3-phosphatidyltransferase, mitochondrial

## Proteins
Glycerol-3-phosphate dehydrogenase [NAD(+)], cytoplasmic (Gpd1, P13707); Glycerol-3-phosphate dehydrogenase [NAD(+)], cytoplasmic (Gpd1, Q5DTS5); 1-Acyl-sn-glycerol-3-phosphate acyltransferase epsilon (Agpat5, Q9D1E8); 1-acyl-sn-glycerol-3-phosphate acyltransferase epsilon (Agpat5, Q8CGN6); Phosphatidate cytidylyltransferase 2 (Cds2, Q99L43); Phosphatidate cytidylyltransferase 2 (Cds2, Q6NSU1); CDP-diacylglycerol--glycerol-3-phosphate 3-phosphatidyltransferase, mitochondrial (Pgs1, Q8BHF7); CDP-diacylglycerol--glycerol-3-phosphate 3-phosphatidyltransferase, mitochondrial (Pgs1, Q8R4R7); Phosphatidylglycerophosphatase and protein-tyrosine phosphatase 1 (Ptpmt1, Q66GT5); Phosphatidylglycerophosphatase and protein-tyrosine phosphatase 1 (Ptpmt1, Q9D622); Glycerol-3-phosphate acyltransferase; Cardiolipin synthase

## Genes in the diagram
Gpam, Crls1

## Metabolites
CDP-DG(i-13:0/i-15:0); CDP-DG(i-17:0/a-17:0); Coenzyme A; Cytidine monophosphate; Cytidine triphosphate; Dihydroxyacetone phosphate; Glycerol 3-phosphate; Hydrogen Ion; Isopentadecanoyl-CoA; Isotridecanoyl-CoA; LysoPA(i-13:0/0:0); NAD; NADH; PA(i-13:0/i-15:0); PG(16:0/16:0); PGP(i-13:0/i-15:0); Phosphate; Pyrophosphate; Water